Streptomycin biosynthesis - Arthrobacter sp. 7749
KEGG pathway artq00521
Organism: Arthrobacter sp. 7749 (Prokaryotes > Bacteria > Actinomycetota > Arthrobacter)
The steps and any description are KEGG's general ones. This genome's genes are matched to them by orthology.
Class: Metabolism > Biosynthesis of other secondary metabolites

## Reactions
- D-Glucose 1-phosphate <=> D-Glucose 6-phosphate (R08639, EC 5.4.2.2). Catalysed by phosphoglucomutase: CGQ24_00180.
- D-Glucose 6-phosphate <=> 1D-myo-Inositol 3-phosphate (R07324, EC 5.5.1.4). Catalysed by myo-inositol-1-phosphate synthase: CGQ24_00520.
- 1D-myo-Inositol 3-phosphate => myo-Inositol. 1D-myo-Inositol 3-phosphate + H2O <=> myo-Inositol + Orthophosphate (R01187, EC 3.1.3.25). Catalysed by myo-inositol-1(or 4)-monophosphatase: CGQ24_14860, CGQ24_16350.
- D-Glucose => D-Glucose 6-phosphate. ATP + D-Glucose <=> ADP + D-Glucose 6-phosphate (R00299, EC 2.7.1.2). Catalysed by glucokinase: CGQ24_04385, CGQ24_14605, CGQ24_16535.
